Purine catabolism in Clostridium ramosum VPI 0427, DSM 1402
Subsystem of AGORA 1.03 Clostridium ramosum VPI 0427, DSM 1402, a genome-scale metabolic model of Clostridium ramosum VPI 0427, DSM 1402. It holds 10 reactions and 5 genes.

- 5-amino-1-(5-phospho-D-ribosyl)imidazole-4-carboxylate + H+ -> 5-amino-1-(5-phospho-D-ribosyl)imidazole + CO2 in the cytosol. 5aizc decarboxylase, encoded by 445974.6.peg.1843.
- 5-Hydroxy-2-oxo-4-ureido-2,5-dihydro-1H-imidazole-5-carboxylate + H+ -> (R)-Allantoin + CO2 in the cytosol. R06605 (unclear reaction, KEGG), no gene assigned.
- 5-Hydroxy-2-oxo-4-ureido-2,5-dihydro-1H-imidazole-5-carboxylate + H+ -> Allantoin + CO2 in the cytosol. 2-oxo-4-hydroxy-4-carboxy-5-ureidoimidazoline decarboxylase, no gene assigned.
- 5-Hydroxyisourate + H2O <-> Allantoin + CO2 in the cytosol. RE3352C, no gene assigned.
- 2-deoxyadenosine + phosphate <-> 2-Deoxy-D-ribose 1-phosphate + Adenine in the cytosol. Purine-Nucleoside Phosphorylase (Deoxyadenosine) (EC 2.4.2.1), encoded by 445974.6.peg.1690 or 445974.6.peg.2789.
- Deoxyguanosine + phosphate <-> 2-Deoxy-D-ribose 1-phosphate + Guanine in the cytosol. Purine-Nucleoside Phosphorylase (Deoxyguanosine) (EC 2.4.2.1, 2.4.2.4), encoded by 445974.6.peg.1690 or 445974.6.peg.2789.
- Deoxyinosine + phosphate <-> 2-Deoxy-D-ribose 1-phosphate + Hypoxanthine in the cytosol. Purine-Nucleoside Phosphorylase (Deoxyinosine) (EC 2.4.2.1, 2.4.2.4), encoded by 445974.6.peg.1690 or 445974.6.peg.2789.
- Inosine + phosphate <-> Hypoxanthine + alpha-D-Ribose 1-phosphate in the cytosol. Purine-Nucleoside Phosphorylase (Inosine) (EC 2.4.2.1, 2.4.2.15), encoded by 445974.6.peg.1690 or 445974.6.peg.2789.
- Guanosine + phosphate <-> Guanine + alpha-D-Ribose 1-phosphate in the cytosol. Purine-Nucleoside Phosphorylase (Guanosine) (EC 2.4.2.1, 2.4.2.15), encoded by 445974.6.peg.1690 or 445974.6.peg.2789.
- 5-Phospho-alpha-D-ribose 1-diphosphate + Xanthine -> Diphosphate + Xanthosine 5-phosphate in the cytosol. xanthine phosphoribosyltransferase (EC 2.4.2.22, 2.4.2.8), encoded by 445974.6.peg.2317 or 445974.6.peg.335.

Genes: 445974.6.peg.1843, 445974.6.peg.1690, 445974.6.peg.2789, 445974.6.peg.2317, 445974.6.peg.335